Pyrimidine synthesis in Aeromonas dhakensis 173
Subsystem of AGORA2 Aeromonas dhakensis 173, a genome-scale metabolic model of Aeromonas dhakensis 173, version 2.01. It holds 23 reactions and 20 genes.

1. Carbamoyl-Phosphate Synthase (Glutamine-Hydrolysing), EC 6.3.5.5
   2 ATP + L-glutamine + H2O + Bicarbonate -> 2 ADP + Carbamoyl phosphate + L-glutamate + 2 H+ + phosphate  (cytosol)
   Genes: 1268076.3.3867_4.peg or 1268076.3.3868_1.peg

2. aspartate carbamoyltransferase, EC 2.1.3.2
   L-aspartate + Carbamoyl phosphate -> N-Carbamoyl-L-aspartate + H+ + phosphate  (cytosol)
   Genes: 1268076.3.1556_5.peg

3. Dihydroorotase, EC 3.5.2.3
   (S)-dihydroorotate + H2O <-> N-Carbamoyl-L-aspartate + H+  (cytosol)
   Genes: 1268076.3.862_6.peg

4. CTP Synthase (Glutamine), EC 6.3.4.2
   ATP + L-glutamine + H2O + UTP -> ADP + CTP + L-glutamate + 2 H+ + phosphate  (cytosol)
   Genes: 1268076.3.4157_19.peg

5. dihydoorotic acid dehydrogenase (quinone8), EC 1.3.5.2
   (S)-dihydroorotate + Ubiquinone-8 -> Orotate + Ubiquinol-8  (cytosol)
   Genes: 1268076.3.2853_7.peg

6. Orotidine-5-phosphate pyrophosphate phosphoribosyltransferase, EC 2.4.2.10
   Orotate + 5-Phospho-alpha-D-ribose 1-diphosphate -> Orotidine 5-phosphate + Diphosphate  (cytosol)
   Genes: 1268076.3.1828_13.peg

7. Orotidine-5-Phosphate Decarboxylase, EC 4.1.1.23
   H+ + Orotidine 5-phosphate -> CO2 + UMP  (cytosol)
   Genes: 1268076.3.2691_14.peg

8. dihydroorotic acid (menaquinone-8), EC 1.3.5.2
   (S)-dihydroorotate + Menaquinone 8 -> Menaquinol 8 + Orotate  (cytosol)
   Genes: 1268076.3.2853_7.peg

9. Uridine Kinase (ATP:Uridine), EC 2.7.1.213, 2.7.1.48
   ATP + Uridine -> ADP + H+ + UMP  (cytosol)
   Genes: F879_RS0105660 or WP_005300963.1

10. cytidine kinase (dCTP:Cytidine), EC 2.7.1.48
   Cytidine + dCTP -> CMP + dCDP + H+  (cytosol)
   Genes: F879_RS0105660

11. cytidine kinase (dUTP:Cytidine), EC 2.7.1.48
   Cytidine + dUTP -> CMP + dUDP + H+  (cytosol)
   Genes: F879_RS0105660

12. cytidine kinase (dATP:Cytidine), EC 2.7.1.48
   Cytidine + dATP -> CMP + dADP + H+  (cytosol)
   Genes: F879_RS0105660

13. cytidine kinase (dGTP:Cytidine), EC 2.7.1.48
   Cytidine + dGTP -> CMP + dGDP + H+  (cytosol)
   Genes: F879_RS0105660

14. cytidine kinase (dTTP:Cytidine), EC 2.7.1.48
   Cytidine + dTTP -> CMP + dTDP + H+  (cytosol)
   Genes: F879_RS0105660

15. uridine kinase (GTP:Uridine), EC 2.7.1.48
   GTP + Uridine -> GDP + H+ + UMP  (cytosol)
   Genes: F879_RS0105660 or WP_005300963.1

16. uridine kinase (ITP:Uridine), EC 2.7.1.48
   ITP(3-) + Uridine -> H+ + IDP(3-) + UMP  (cytosol)
   Genes: F879_RS0105660 or WP_005300963.1

17. uridine kinase (UTP:Uridine), EC 2.7.1.48
   Uridine + UTP -> H+ + UDP + UMP  (cytosol)
   Genes: F879_RS0105660

18. uridine kinase (dCTP:Uridine), EC 2.7.1.48
   dCTP + Uridine -> dCDP + H+ + UMP  (cytosol)
   Genes: F879_RS0105660

19. uridine kinase (dUTP:Uridine), EC 2.7.1.48
   dUTP + Uridine -> dUDP + H+ + UMP  (cytosol)
   Genes: F879_RS0105660

20. uridine kinase (dATP:Uridine), EC 2.7.1.48
   dATP + Uridine -> dADP + H+ + UMP  (cytosol)
   Genes: F879_RS0105660

21. uridine kinase (dGTP:Uridine), EC 2.7.1.48
   dGTP + Uridine -> dGDP + H+ + UMP  (cytosol)
   Genes: F879_RS0105660

22. uridine kinase (dTTP:Uridine), EC 2.7.1.48
   dTTP + Uridine -> dTDP + H+ + UMP  (cytosol)
   Genes: F879_RS0105660

23. yUMP synthetase, EC 4.2.1.70
   alpha-D-Ribose 5-phosphate + uracil <-> H2O + Pseudouridine 5-phosphate  (cytosol)
   Genes: (F879_RS0113055 and F879_RS0103975) or (F879_RS0107955 and F879_RS0102000 and (F879_RS0110200 or F879_RS0104050 or F879_RS0121270) and F879_RS0105680 and F879_RS0120285 and F879_RS0119820)